A KEGG organism pathway
Organism: Erythrobacter litoralis HTCC2594 (Prokaryotes > Bacteria > Alphaproteobacteria > Erythrobacter)
The steps and any description are KEGG's general ones. This genome's genes are matched to them by orthology.

Reactions
  1,3,4,6-Tetrachloro-1,4-cyclohexadiene => 2,4,5-Trichloro-2,5-cyclohexadiene-1-ol. 1,3,4,6-Tetrachloro-1,4-cyclohexadiene + H2O <=> 2,4,5-Trichloro-2,5-cyclohexadiene-1-ol + Hydrochloric acid (R05369, EC 3.8.1.5). Catalysed by haloalkane dehalogenase: ELI_03475.
  2,4,5-Trichloro-2,5-cyclohexadiene-1-ol => 2,5-Dichloro-2,5-cyclohexadiene-1,4-diol. 2,4,5-Trichloro-2,5-cyclohexadiene-1-ol + H2O <=> 2,5-Dichloro-2,5-cyclohexadiene-1,4-diol + Hydrochloric acid (R05370, EC 3.8.1.5). Catalysed by haloalkane dehalogenase: ELI_03475.
  2,5-Dichloro-carboxymethylenebut-2-en-4-olide => 2,5-Dichloro-4-oxohex-2-enedioate. 2,5-Dichloro-carboxymethylenebut-2-en-4-olide + H2O <=> 2,5-Dichloro-4-oxohex-2-enedioate (R06835, EC 3.1.1.45). Catalysed by carboxymethylenebutenolidase: ELI_13040, ELI_14565.
  Chloroacetic acid => Glycolate. Chloroacetic acid + H2O <=> Glycolate + Hydrochloric acid (R05287, EC 3.8.1.2). Catalysed by 2-haloacid dehalogenase: ELI_10920.
  cis-2-Chloro-4-carboxymethylenebut-2-en-1,4-olide => 2-Chloromaleylacetate. cis-2-Chloro-4-carboxymethylenebut-2-en-1,4-olide + H2O <=> 2-Chloromaleylacetate (R05511, EC 3.1.1.45). Catalysed by carboxymethylenebutenolidase: ELI_13040, ELI_14565.
  trans-4-Carboxymethylenebut-2-en-4-olide => 2-Maleylacetate. trans-4-Carboxymethylenebut-2-en-4-olide + H2O <=> 2-Maleylacetate (R06838, EC 3.1.1.45). Catalysed by carboxymethylenebutenolidase: ELI_13040, ELI_14565.
  cis-4-Carboxymethylenebut-2-en-4-olide => 2-Maleylacetate. cis-4-Carboxymethylenebut-2-en-4-olide + H2O <=> 2-Maleylacetate (R03893, EC 3.1.1.45). Catalysed by carboxymethylenebutenolidase: ELI_13040, ELI_14565.
  Protoanemonin => cis-Acetylacrylate. Protoanemonin + H2O <=> cis-Acetylacrylate (R05510, EC 3.1.1.45). Catalysed by carboxymethylenebutenolidase: ELI_13040, ELI_14565.
  beta-1,2,3,4,5,6-Hexachlorocyclohexane => beta-2,3,4,5,6-Pentachlorocyclohexanol. beta-1,2,3,4,5,6-Hexachlorocyclohexane + H2O <=> beta-2,3,4,5,6-Pentachlorocyclohexanol + Hydrochloric acid (R07669, EC 3.8.1.5). Catalysed by haloalkane dehalogenase: ELI_03475.
  beta-2,3,4,5,6-Pentachlorocyclohexanol => beta-2,3,5,6-Tetrachloro-1,4-cyclohexanediol. beta-2,3,4,5,6-Pentachlorocyclohexanol + H2O <=> beta-2,3,5,6-Tetrachloro-1,4-cyclohexanediol + Hydrochloric acid (R07670, EC 3.8.1.5). Catalysed by haloalkane dehalogenase: ELI_03475.
  2,3,5-Trichlorodienelactone => 2,3,5-Trichloromaleylacetate. 2,3,5-Trichlorodienelactone + H2O <=> 2,3,5-Trichloromaleylacetate (R09136, EC 3.1.1.45). Catalysed by carboxymethylenebutenolidase: ELI_13040, ELI_14565.

Name of this pathway: Chlorocyclohexane and chlorobenzene degradation - Erythrobacter litoralis HTCC2594
KEGG pathway eli00361
Class: Metabolism > Xenobiotics biodegradation and metabolism
